Methane metabolism in Bacillus subtilis subsp spizizenii str W23
Subsystem of AGORA2 Bacillus subtilis subsp spizizenii str W23, a genome-scale metabolic model of Bacillus subtilis subsp spizizenii str W23, version 2.01. It holds 3 reactions and 3 genes.

reaction | equation | compartment | EC | gene rule | PMID
D-arabino-3-Hexulose 6-phosphate formaldehyde-lyase | formaldehyde + D-ribulose 5-phosphate(2-) ⇌ D-arabino-6-Phospho-hex-3-ulose | cytosol | 4.1.2.43 | BSUW23_RS01955 | -
6-phospho-3-hexuloisomerase | D-arabino-6-Phospho-hex-3-ulose ⇌ D-Fructose 6-phosphate | cytosol | 5.3.1.27 | BSUW23_RS01950 | -
(2R)-O-phospho-3-sulfolactate sulfo-lyase | (2R)-O-phospho-3-sulfolactic acid ⇌ H+ + Phosphoenolpyruvate + Sulfite | cytosol | 4.4.1.19 | BSUW23_RS05840 | -

Genes: BSUW23_RS01950, BSUW23_RS01955, BSUW23_RS05840